Organism: Rattus norvegicus
Category: Metabolic

Summary
A triglyceride (TG, triacylglycerol, TAG, or triacylglyceride) is an ester derived from glycerol and three fatty acids. Triglycerides are the main constituents of body fat in humans and other animals, as well as vegetable fat. They are also present in the blood to enable the bidirectional transference of adipose fat and blood glucose from the liver, and are a major component of human skin oils (Wikipedia). De novo biosynthesis of triglycerides is also known as the phosphatidic acid pathway, and it is mainly associated with the liver and adipose tissue. All membrane-localized enzymes are coloured dark green in the image. First, dihydroxyacetone phosphate (or glycerone phosphate) from glycolysis is used by the cytosolic enzyme glycerol-3-phosphate dehydrogenase [NAD(+)] to synthesize sn-glycerol 3-phosphate. Second, the mitochondrial outer membrane enzyme glycerol-3-phosphate acyltransferase esterifies an acyl-group to the sn-1 position of sn-glycerol 3-phosphate to form 1-acyl-sn-glycerol 3-phosphate (lysophosphatidic acid or LPA). The next three steps are localized to the endoplasmic reticulum membrane. The enzyme 1-acyl-sn-glycerol-3-phosphate acyltransferase converts LPA into phosphatidic acid (1,2-diacyl-sn-glycerol 3-phosphate) by esterifying an acyl-group to the sn-2 position of the glycerol backbone. Next, magnesium-dependent phosphatidate phosphatase catalyzes the conversion of phosphatidic acid into diacylglycerol. Last, the enzyme diacylglycerol O-acyltransferase synthesizes triacylglycerol from diacylglycerol and a fatty acyl-CoA.

Steps
1. NADH + Dihydroxyacetone phosphate + Hydrogen Ion => NAD + Glycerol 3-phosphate; catalyst: Glycerol-3-phosphate dehydrogenase [NAD(+)], cytoplasmic (Gpd1l)
2. Tetradecanoyl-CoA + Glycerol 3-phosphate => Coenzyme A + LPA(14:0/0:0); catalyst: Glycerol-3-phosphate acyltransferase 2, mitochondrial (Gpat2)
3. Transport: LPA(14:0/0:0) [Mitochondrial Outer Membrane] => LPA(14:0/0:0) [Endoplasmic Reticulum Membrane]
4. LPA(14:0/0:0) + Tetradecanoyl-CoA => Coenzyme A + PA(14:0/14:0); catalyst: 1-acylglycerol-3-phosphate O-acyltransferase 1
5. PA(14:0/14:0) + Water => DG(14:0/14:0/0:0) + Phosphate; catalyst: Lipin 2
6. DG(14:0/14:0/0:0) + Dihomo-gamma-Linolenoyl-CoA => Coenzyme A + TG(14:0/14:0/20:3(8Z,11Z,14Z)); catalyst: Diacylglycerol O-acyltransferase (Dgat1)

Linked pathways
Glycolysis via Dihydroxyacetone phosphate

Proteins
Glycerol-3-phosphate dehydrogenase [NAD(+)] (Gpd1l, D3ZAP9); Glycerol-3-phosphate acyltransferase 2, mitochondrial (Gpat2, D3ZI76); 1-acylglycerol-3-phosphate O-acyltransferase 1; Lipin 2; Diacylglycerol O-acyltransferase 1 (Dgat1, Q9ERM3)

Metabolites
Coenzyme A; DG(14:0/14:0/0:0); Dihomo-gamma-Linolenoyl-CoA; Dihydroxyacetone phosphate; Glycerol 3-phosphate; Hydrogen Ion; LPA(14:0/0:0); NAD; NADH; PA(14:0/14:0); Phosphate; TG(14:0/14:0/20:3(8Z,11Z,14Z)); Tetradecanoyl-CoA; Water

Pathway: De Novo Triacylglycerol Biosynthesis TG(14:0/14:0/20:3(8Z,11Z,14Z)) (SMP0087931, PW088950)